glyoxylate assimilation in an organism or community that the file does not name
Subsystem of sf301 (PaulineGHG/aucomana), a genome-scale metabolic model of an organism or community that the file does not name. It holds 4 reactions and 8 genes.

reaction | equation | compartment | EC | gene rule | PMID
RXN-8974: 3-hydroxypropionate dehydrogenase (NADP+) | 3-oxopropanoate + NADPH + H+ → 3-hydroxypropanoate + NADP+ | cytosol | - | SF1011 | -
RXN0-5224: Carbonic acid hydro-lyase | hydrogencarbonate + H+ ⇌ CO2 + H2O | cytosol | - | (SF0032) or (SF0123) or (SF1209) | -
BIOTIN-CARBOXYL-RXN: acetyl CoA carboxylase, biotin carboxylase subunit | a [biotin carboxyl-carrier-protein dimer]-N6-biotinyl-L-lysine + hydrogencarbonate + ATP → phosphate + a [carboxyl-carrier protein dimer]-N6-carboxybiotinyl-L-lysine + ADP + H+ | cytosol | - | SF3294 | -
RXN0-5055: acetyl CoA carboxylase, carboxytransferase component, beta subunit | acetyl-CoA + a [carboxyl-carrier protein dimer]-N6-carboxybiotinyl-L-lysine → malonyl-CoA + a [biotin carboxyl-carrier-protein dimer]-N6-biotinyl-L-lysine | cytosol | - | (SF2395) or (SF2392) or (SF0175) or (SF3294) | -

Genes: SF3294, SF1011, SF2395, SF2392, SF0175, SF0032, SF0123, SF1209